One subsystem of output_orthofinder_from_IAI1 (PaulineGHG/aucomana), a genome-scale metabolic model of an organism or community that the file does not name: 5 reactions and 7 genes.

1. beta-hydroxydecanoyl thioester dehydrase
   a (2E)-dec-2-enoyl-[acp] <=> a (3Z)-dec-3-enoyl-[acp]  (cytosol)
   Genes: SF0954

2. 3-oxoacyl-[acyl-carrier-protein] synthase II
   a (3Z)-dec-3-enoyl-[acp] + a malonyl-[acp] + H+ => a (5Z)-3-oxododec-5-enoyl-[acp] + a soluble [acyl-carrier protein] + CO2  (cytosol)
   Genes: (SF1099) or (SF1095) or (SF2399)

3. 3-oxoacyl-[acyl-carrier-protein] reductase
   a (5Z)-3-oxododec-5-enoyl-[acp] + NADPH + H+ => a (3R,5Z)-3-hydroxydodec-5-enoyl-[acp] + NADP+  (cytosol)
   Genes: SF1097

4. beta-hydroxydecanoyl thioester dehydrase
   a (3R,5Z)-3-hydroxydodec-5-enoyl-[acp] => H2O + a (2E,5Z)-dodeca-3,5-dienoyl-[acp]  (cytosol)
   Genes: (SF0954) or (SF0170)

5. enoyl-[acyl-carrier-protein] reductase, NADH-dependent
   a (2E,5Z)-dodeca-3,5-dienoyl-[acp] + NADH + H+ => NAD+ + a (5Z)-dodec-5-enoyl-[acp]  (cytosol)
   Genes: SF1293

Subsystem: (5Z)-dodecenoate biosynthesis II